Reactions with no subsystem in Lactobacillus acetotolerans (part 2 of 2)
Subsystem of Lactobacillus acetotolerans strain UBA5470 (Tjmoutinho/Lactobacillus), a genome-scale metabolic model of Lactobacillus acetotolerans. It holds 250 reactions and 169 genes.

125. 6-methyl-3-oxo-octanoyl-ACP:NADP+ oxidoreductase, EC 1.1.1.0
   NADPH + H+ + 6-methyl-3-oxo-octanoyl-ACP -> NADP + 6-methyl-3-hydroxy-octanoyl-ACP  (cytosol)

126. 6-methyl-3-hydroxy-octanoyl-ACP hydro-lyase, EC 4.2.1.0
   6-methyl-3-hydroxy-octanoyl-ACP -> H2O + 6-methyl-trans-oct-2-enoyl-ACP  (cytosol)

127. 6-methyl-trans-oct-2-enoyl-ACP:NAD+ oxidoreductase (A-specific), EC 1.3.1.0
   NADH + H+ + 6-methyl-trans-oct-2-enoyl-ACP -> NAD + 6-methyl-octanoyl-ACP  (cytosol)
   Genes: 1600_._26_._peg_._2

128. 6-methyl-octanoyl-ACP:malonyl-[acyl-carrier-protein] C-acyltransferase (decarboxylating), EC 2.3.1.0
   Malonyl-acyl-carrierprotein- + 6-methyl-octanoyl-ACP -> CO2 + ACP + 8-methyl-3-oxo-decanoyl-ACP  (cytosol)
   Genes: 1600_._26_._peg_._354 and 1600_._26_._peg_._358

129. 8-methyl-3-oxo-decanoyl-ACP:NADP+ oxidoreductase, EC 1.1.1.0
   NADPH + H+ + 8-methyl-3-oxo-decanoyl-ACP -> NADP + 8-methyl-3-hydroxy-decanoyl-ACP  (cytosol)

130. 8-methyl-3-hydroxy-decanoyl-ACP hydro-lyase, EC 4.2.1.0
   8-methyl-3-hydroxy-decanoyl-ACP -> H2O + 8-methyl-trans-dec-2-enoyl-ACP  (cytosol)

131. 8-methyl-trans-dec-2-enoyl-ACP:NAD+ oxidoreductase (A-specific), EC 1.3.1.0
   NADH + H+ + 8-methyl-trans-dec-2-enoyl-ACP -> NAD + 8-methyl-decanoyl-ACP  (cytosol)
   Genes: 1600_._26_._peg_._2

132. 8-methyl-decanoyl-ACP:malonyl-[acyl-carrier-protein] C-acyltransferase (decarboxylating), EC 2.3.1.0
   Malonyl-acyl-carrierprotein- + 8-methyl-decanoyl-ACP -> CO2 + ACP + 10-methyl-3-oxo-dodecanoyl-ACP  (cytosol)
   Genes: 1600_._26_._peg_._354 and 1600_._26_._peg_._358

133. 10-methyl-3-oxo-dodecanoyl-ACP:NADP+ oxidoreductase, EC 1.1.1.0
   NADPH + H+ + 10-methyl-3-oxo-dodecanoyl-ACP -> NADP + 10-methyl-3-hydroxy-dodecanoyl-ACP  (cytosol)

134. 10-methyl-3-hydroxy-dodecanoyl-ACP hydro-lyase, EC 4.2.1.0
   10-methyl-3-hydroxy-dodecanoyl-ACP -> H2O + 10-methyl-trans-dodec-2-enoyl-ACP  (cytosol)

135. 10-methyl-trans-dodec-2-enoyl-ACP:NAD+ oxidoreductase (A-specific), EC 1.3.1.0
   NADH + H+ + 10-methyl-trans-dodec-2-enoyl-ACP -> NAD + 10-methyl-dodecanoyl-ACP  (cytosol)
   Genes: 1600_._26_._peg_._2

136. 10-methyl-dodecanoyl-ACP:malonyl-[acyl-carrier-protein] C-acyltransferase (decarboxylating), EC 2.3.1.0
   Malonyl-acyl-carrierprotein- + 10-methyl-dodecanoyl-ACP -> CO2 + ACP + 12-methyl-3-oxo-tetra-decanoyl-ACP  (cytosol)
   Genes: 1600_._26_._peg_._354 and 1600_._26_._peg_._358

137. 12-methyl-3-oxo-tetra-decanoyl-ACP:NADP+ oxidoreductase, EC 1.1.1.0
   NADPH + H+ + 12-methyl-3-oxo-tetra-decanoyl-ACP -> NADP + 12-methyl-3-hydroxy-tetra-decanoyl-ACP  (cytosol)

138. 12-methyl-3-hydroxy-tetra-decanoyl-ACP hydro-lyase, EC 4.2.1.0
   12-methyl-3-hydroxy-tetra-decanoyl-ACP -> H2O + 12-methyl-trans-tetra-dec-2-enoyl-ACP  (cytosol)

139. 12-methyl-trans-tetra-dec-2-enoyl-ACP:NAD+ oxidoreductase (A-specific), EC 1.3.1.0
   NADH + H+ + 12-methyl-trans-tetra-dec-2-enoyl-ACP -> NAD + 12-methyl-tetra-decanoyl-ACP  (cytosol)
   Genes: 1600_._26_._peg_._2

140. 12-methyl-tetra-decanoyl-ACP:malonyl-[acyl-carrier-protein] C-acyltransferase (decarboxylating), EC 2.3.1.0
   Malonyl-acyl-carrierprotein- + 12-methyl-tetra-decanoyl-ACP -> CO2 + ACP + 14-methyl-3-oxo-hexa-decanoyl-ACP  (cytosol)
   Genes: 1600_._26_._peg_._354 and 1600_._26_._peg_._358

141. 14-methyl-3-oxo-hexa-decanoyl-ACP:NADP+ oxidoreductase, EC 1.1.1.0
   NADPH + H+ + 14-methyl-3-oxo-hexa-decanoyl-ACP -> NADP + 14-methyl-3-hydroxy-hexa-decanoyl-ACP  (cytosol)

142. 14-methyl-3-hydroxy-hexa-decanoyl-ACP hydro-lyase, EC 4.2.1.0
   14-methyl-3-hydroxy-hexa-decanoyl-ACP -> H2O + 14-methyl-trans-hexa-dec-2-enoyl-ACP  (cytosol)

143. 14-methyl-trans-hexa-dec-2-enoyl-ACP:NAD+ oxidoreductase (A-specific), EC 1.3.1.0
   NADH + H+ + 14-methyl-trans-hexa-dec-2-enoyl-ACP -> NAD + 14-methyl-hexa-decanoyl-ACP  (cytosol)
   Genes: 1600_._26_._peg_._2

144. DNA replication
   -> DNA replication  (cytosol)
   Genes: (1600_._26_._peg_._115 or 1600_._26_._peg_._175) and (1600_._26_._peg_._129 or 1600_._26_._peg_._902) and (1600_._26_._peg_._1321 or 1600_._26_._peg_._663) and 1600_._26_._peg_._1169 and 1600_._26_._peg_._1170 and 1600_._26_._peg_._121 and 1600_._26_._peg_._122 and 1600_._26_._peg_._1225 and 1600_._26_._peg_._140 and 1600_._26_._peg_._155 and 1600_._26_._peg_._392 and 1600_._26_._peg_._593 and 1600_._26_._peg_._625 and 1600_._26_._peg_._631 and 1600_._26_._peg_._693 and 1600_._26_._peg_._695 and 1600_._26_._peg_._696 and 1600_._26_._peg_._699 and 1600_._26_._peg_._700

145. ATP:guanidinoethyyl-methyl-phosphate phosphotransferase, EC 2.7.3.7
   ATP + Guanidinoethyl methyl phosphate <-> ADP + H+ + N'-Phosphoguanidinoethyl methyl phosphate  (cytosol)
   Genes: 1600_._26_._peg_._402

146. ATP:D-ribose-5-phosphate 1-phosphotransferase, EC 2.7.1.18
   ATP + H+ + ribose-5-phosphate <-> ADP + Ribose 1,5-bisphosphate  (cytosol)
   Genes: 1600_._26_._peg_._1365

147. isohexadecanoyl-phosphatidate cytidylyltransferase, EC 2.7.7.41
   CTP + 1,2-diisohexadecanoyl-sn-glycerol 3-phosphate <-> PPi + H+ + CDP-1,2-diisohexadecanoylglycerol  (cytosol)
   Genes: 1600_._26_._peg_._1388

148. rxn03463, EC 2.4.99.8
   CMP-N-acetylneuraminate + GT1a <-> CMP + H+ + GQ1  (cytosol)
   Genes: 1600_._26_._peg_._1328

149. ATP:nucleoside-phosphate phosphotransferase, EC 2.7.4.4
   ATP + Nucleoside phosphate <-> ADP + NDP  (cytosol)
   Genes: 1600_._26_._peg_._1323

150. CDP-diacylglycerol synthetase (n-C14:1), EC 2.7.7.41
   CTP + 1,2-ditetradec-7-enoyl-sn-glycerol 3-phosphate <-> PPi + H+ + CDP-1,2-ditetradec-7-enoylglycerol  (cytosol)
   Genes: 1600_._26_._peg_._1388

151. rxn03185, EC 2.4.99.8
   CMP-N-acetylneuraminate + GD1a <-> CMP + H+ + GT1b  (cytosol)
   Genes: 1600_._26_._peg_._1328

152. ATP:sedoheptulose 1-phosphotransferase, EC 2.7.1.3
   ATP + Volemulose <-> ADP + Sedoheptulose 1-phosphate  (cytosol)
   Genes: 1600_._26_._peg_._182

153. reduced-riboflavin:NAD+ oxidoreductase, EC 1.5.1.30, 1.5.1.41
   NADH + 2 H+ + Riboflavin <-> NAD + Reduced riboflavin  (cytosol)
   Genes: 1600_._26_._peg_._1331

154. NAD kinase (dTTP), EC 2.7.1.23
   NAD + TTP <-> NADP + H+ + dTDP  (cytosol)
   Genes: 1600_._26_._peg_._71 or 1600_._26_._peg_._72

155. methionyl aminopeptidase
   H2O + gly-pro-L -> Glycine + L-Proline  (cytosol)
   Genes: 1600_._26_._peg_._713

156. isotetradecanoyl-phosphatidate cytidylyltransferase, EC 2.7.7.41
   CTP + 1,2-diisotetradecanoyl-sn-glycerol 3-phosphate <-> PPi + H+ + CDP-1,2-diisotetradecanoylglycerol  (cytosol)
   Genes: 1600_._26_._peg_._1388

157. lactate oxidation, EC 1.1.2.3
   L-Lactate + Ubiquinone-8 -> Pyruvate + Ubiquinol-8  (cytosol)
   Genes: 1600_._26_._peg_._1105 or 1600_._26_._peg_._288 or 1600_._26_._peg_._571

158. Biuret amidohydrolase, EC 3.5.1.84
   H2O + H+ + Biuret <-> CO2 + NH3 + Urea  (cytosol)
   Genes: 1600_._26_._peg_._1215

159. 14-methyl-trans-pentadec-2-enoyl-ACP:NAD+ oxidoreductase (A-specific), EC 1.3.1.0
   NADH + H+ + 14-methyl-trans-pentadec-2-enoyl-ACP -> NAD + 14-methyl-pentadecanoyl-ACP  (cytosol)
   Genes: 1600_._26_._peg_._2

160. Undecaprenyl-diphospho-N-acetylmuramoyl-(N-acetylglucosamine)-, EC 6.3.1.2
   ATP + NH3 + Undecaprenyl-diphospho-N-acetylmuramoyl-(N-acetylglucosamine)-L-alanyl-D-glutamyl-L-lysyl-D-alanyl-D-alanine -> ADP + Phosphate + H+ + Undecaprenyl-diphospho-N-acetylmuramoyl-(N-acetylglucosamine)-L-alanyl-D-glutaminyl-L-lysyl-D-alanyl-D-alanine  (cytosol)
   Genes: 1600_._26_._peg_._1306

161. 10-methyl-trans-undec-2-enoyl-ACP:NAD+ oxidoreductase (A-specific), EC 1.3.1.0
   NADH + H+ + 10-methyl-trans-undec-2-enoyl-ACP -> NAD + 10-methyl-undecanoyl-ACP  (cytosol)
   Genes: 1600_._26_._peg_._2

162. 10-methyl-undecanoyl-ACP:malonyl-[acyl-carrier-protein] C-acyltransferase (decarboxylating), EC 2.3.1.0
   Malonyl-acyl-carrierprotein- + 10-methyl-undecanoyl-ACP -> CO2 + ACP + 12-methyl-3-oxo-tridecanoyl-ACP  (cytosol)
   Genes: 1600_._26_._peg_._354 and 1600_._26_._peg_._358

163. 6-methyl-trans-hept-2-enoyl-ACP:NAD+ oxidoreductase (A-specific), EC 1.3.1.0
   NADH + H+ + 6-methyl-trans-hept-2-enoyl-ACP -> NAD + 6-methyl-heptanoyl-ACP  (cytosol)
   Genes: 1600_._26_._peg_._2

164. 6-methyl-heptanoyl-ACP:malonyl-[acyl-carrier-protein] C-acyltransferase (decarboxylating), EC 2.3.1.0
   Malonyl-acyl-carrierprotein- + 6-methyl-heptanoyl-ACP -> CO2 + ACP + 8-methyl-3-oxo-nonanoyl-ACP  (cytosol)
   Genes: 1600_._26_._peg_._354 and 1600_._26_._peg_._358

165. guanylate kinase (GMP:dATP)
   H+ + dATP + GMP <-> GDP + dADP  (cytosol)
   Genes: 1600_._26_._peg_._1323

166. rxn03282, EC 1.1.1.1
   NAD + 5beta-Cholestane-3alpha,7alpha,26-triol <-> NADH + H+ + 3alpha,7alpha-Dihydroxy-5beta-cholestan-26-al  (cytosol)
   Genes: 1600_._26_._peg_._552

167. RNA transcription
   -> RNA transcription  (cytosol)
   Genes: (1600_._26_._peg_._260 or 1600_._26_._peg_._958) and 1600_._26_._peg_._1007 and 1600_._26_._peg_._1038 and 1600_._26_._peg_._1039 and 1600_._26_._peg_._1074 and 1600_._26_._peg_._1393 and 1600_._26_._peg_._259 and 1600_._26_._peg_._393 and 1600_._26_._peg_._702

168. CDP-diacylglycerol synthetase (n-C12:0), EC 2.7.7.41
   CTP + 1,2-didodecanoyl-sn-glycerol 3-phosphate <-> PPi + H+ + CDP-1,2-didodecanoylglycerol  (cytosol)
   Genes: 1600_._26_._peg_._1388

169. Acetyl-CoA:maltose O-acetyltransferase, EC 2.3.1.79
   Acetyl-CoA + Maltose -> CoA + Acetyl-maltose  (cytosol)
   Genes: 1600_._26_._peg_._269

170. aminopeptidase, EC 3.4.13.18
   H2O + Ala-Leu -> L-Alanine + L-Leucine  (cytosol)
   Genes: 1600_._26_._peg_._713

171. isotetradecanoyl-lipoteichoic acid synthesis (n=24), linked, unsubstituted, EC 2.7.8.12
   24 CDPglycerol + Diglucosyl-1,2 diisotetradecanoylglycerol <-> 24 CMP + 24 H+ + Isotetradecanoyllipoteichoic acid (n=24), linked, unsubstituted  (cytosol)
   Genes: 1600_._26_._peg_._160

172. isotetradecanoyl-lipoteichoic acid synthesis (n=24), unlinked, D-alanine substituted
   24 ATP + 24 D-Alanine + Isotetradecanoyllipoteichoic acid (n=24), linked, unsubstituted -> 24 PPi + 24 AMP + 48 H+ + Isotetradecanoyllipoteichoic acid (n=24), linked, D-alanine substituted  (cytosol)
   Genes: 1600_._26_._peg_._871

173. isotetradecanoyl-lipoteichoic acid synthesis (n=24), linked, glucose substituted, EC 2.4.1.52
   24 UDP-glucose + Isotetradecanoyllipoteichoic acid (n=24), linked, unsubstituted <-> 24 UDP + Isotetradecanoyllipoteichoic acid (n=24), linked, glucose substituted  (cytosol)
   Genes: 1600_._26_._peg_._550

174. Secondary_alcohol:NAD+ oxidoreductase, EC 1.1.1.1
   NAD + Secondary alcohol <-> NADH + H+ + Ketone  (cytosol)
   Genes: 1600_._26_._peg_._552

175. Protein biosynthesis
   -> Protein biosynthesis  (cytosol)
   Genes: (1600_._26_._peg_._1254 or 1600_._26_._peg_._1255 or 1600_._26_._peg_._1256) and 1600_._26_._peg_._1000 and 1600_._26_._peg_._1001 and 1600_._26_._peg_._1006 and 1600_._26_._peg_._1008 and 1600_._26_._peg_._1009 and 1600_._26_._peg_._1010 and 1600_._26_._peg_._1014 and 1600_._26_._peg_._1015 and 1600_._26_._peg_._1016 and 1600_._26_._peg_._1017 and 1600_._26_._peg_._1018 and 1600_._26_._peg_._1019 and 1600_._26_._peg_._1020 and 1600_._26_._peg_._1021 and 1600_._26_._peg_._1022 and 1600_._26_._peg_._1023 and 1600_._26_._peg_._1024 and 1600_._26_._peg_._1025 and 1600_._26_._peg_._1026 and 1600_._26_._peg_._1027 and 1600_._26_._peg_._1028 and 1600_._26_._peg_._1029 and 1600_._26_._peg_._1030 and 1600_._26_._peg_._1031 and 1600_._26_._peg_._1032 and 1600_._26_._peg_._1033 and 1600_._26_._peg_._1035 and 1600_._26_._peg_._1036 and 1600_._26_._peg_._1042 and 1600_._26_._peg_._1046 and 1600_._26_._peg_._1059 and 1600_._26_._peg_._1060 and 1600_._26_._peg_._1065 and 1600_._26_._peg_._1071 and 1600_._26_._peg_._1072 and 1600_._26_._peg_._1075 and 1600_._26_._peg_._1111 and 1600_._26_._peg_._1115 and 1600_._26_._peg_._112 and 1600_._26_._peg_._1143 and 1600_._26_._peg_._1198 and 1600_._26_._peg_._1226 and 1600_._26_._peg_._1227 and 1600_._26_._peg_._1266 and 1600_._26_._peg_._1275 and 1600_._26_._peg_._1299 and 1600_._26_._peg_._1335 and 1600_._26_._peg_._1336 and 1600_._26_._peg_._1343 and 1600_._26_._peg_._1383 and 1600_._26_._peg_._149 and 1600_._26_._peg_._150 and 1600_._26_._peg_._151 and 1600_._26_._peg_._16 and 1600_._26_._peg_._193 and 1600_._26_._peg_._231 and 1600_._26_._peg_._309 and 1600_._26_._peg_._573 and 1600_._26_._peg_._574 and 1600_._26_._peg_._589 and 1600_._26_._peg_._590 and 1600_._26_._peg_._592 and 1600_._26_._peg_._611 and 1600_._26_._peg_._620 and 1600_._26_._peg_._662 and 1600_._26_._peg_._692 and 1600_._26_._peg_._694 and 1600_._26_._peg_._701 and 1600_._26_._peg_._740 and 1600_._26_._peg_._97 and 1600_._26_._peg_._976 and 1600_._26_._peg_._986 and 1600_._26_._peg_._987

176. D-Mannitol-1-phosphate:NAD+ 5-oxidoreductase, EC 1.1.1.17
   NAD + D-mannitol-1-phosphate <-> NADH + H+ + D-fructose-6-phosphate  (cytosol)
   Genes: 1600_._26_._peg_._50 or 1600_._26_._peg_._50

177. ITP:D-fructose-6-phosphate 1-phosphotransferase, EC 2.7.1.11
   ITP + D-fructose-6-phosphate <-> H+ + IDP + D-fructose-1,6-bisphosphate  (cytosol)
   Genes: 1600_._26_._peg_._226 or 1600_._26_._peg_._227

178. UTP:D-fructose-6-phosphate 1-phosphotransferase, EC 2.7.1.11
   UTP + D-fructose-6-phosphate <-> UDP + H+ + D-fructose-1,6-bisphosphate  (cytosol)
   Genes: 1600_._26_._peg_._226 or 1600_._26_._peg_._227

179. ADP:D-fructose-6-phosphate 1-phosphotransferase, EC 2.7.1.146
   ADP + D-fructose-6-phosphate <-> AMP + 2 H+ + D-fructose-1,6-bisphosphate  (cytosol)
   Genes: 1600_._26_._peg_._411

180. CTP:D-fructose-6-phosphate 1-phosphotransferase, EC 2.7.1.11
   CTP + D-fructose-6-phosphate <-> H+ + CDP + D-fructose-1,6-bisphosphate  (cytosol)
   Genes: 1600_._26_._peg_._226 or 1600_._26_._peg_._227

181. D-mannose-6-phosphate aldose-ketose-isomerase, EC 5.3.1.8
   D-mannose-6-phosphate <-> D-fructose-6-phosphate  (cytosol)
   Genes: 1600_._26_._peg_._784

182. D-glucose-6-phosphate aldose-ketose-isomerase, EC 5.3.1.9
   D-glucose-6-phosphate <-> D-fructose-6-phosphate  (cytosol)
   Genes: 1600_._26_._peg_._952

183. CDP-diacylglycerol synthetase (n-C16:1), EC 2.7.7.41
   CTP + 1,2-dihexadec-9-enoyl-sn-glycerol 3-phosphate <-> PPi + H+ + CDP-1,2-dihexadec-9-enoylglycerol  (cytosol)
   Genes: 1600_._26_._peg_._1388

184. anteisopentadecanoyl-phosphatidate cytidylyltransferase, EC 2.7.7.41
   CTP + 1,2-dianteisopentadecanoyl-sn-glycerol 3-phosphate <-> PPi + H+ + CDP-1,2-dianteisopentadecanoylglycerol  (cytosol)
   Genes: 1600_._26_._peg_._1388

185. Arbutin 6-phosphate glucohydrolase, EC 3.2.1.86
   H2O + Arbutin-6P <-> D-glucose-6-phosphate + Quinol  (cytosol)
   Genes: 1600_._26_._peg_._387 or 1600_._26_._peg_._451 or 1600_._26_._peg_._667 or 1600_._26_._peg_._99

186. 6-phospho-beta-glucosidase
   H2O + Salicin-6P -> D-glucose-6-phosphate + Saligenin  (cytosol)
   Genes: 1600_._26_._peg_._387 or 1600_._26_._peg_._451 or 1600_._26_._peg_._667 or 1600_._26_._peg_._99

187. ATP:erythritol 4-phosphotransferase, EC 2.7.1.27
   ATP + Phycite <-> ADP + D-Erythritol 4-phosphate  (cytosol)
   Genes: 1600_._26_._peg_._1310

188. 3-Oxooctodecanoyl-ACP:malonyl-[acyl-carrier-protein] C-acyltransferase (decarboxylating), EC 2.3.1.0
   hexadecanoyl-acp + Malonyl-acyl-carrierprotein- -> CO2 + ACP + 3-Oxooctodecanoyl-ACP  (cytosol)
   Genes: 1600_._26_._peg_._354 and 1600_._26_._peg_._358

189. rxn04132
   H2O + 5-Hydroxyisourate -> CO2 + H+ + (R)-Allantoin  (cytosol)

190. anteisopentadecanoyl-lipoteichoic acid synthesis (n=24), linked, unsubstituted, EC 2.7.8.12
   24 CDPglycerol + Diglucosyl-1,2 dianteisopentadecanoylglycerol <-> 24 CMP + 24 H+ + Anteisopentadecanoyllipoteichoic acid (n=24), linked, unsubstituted  (cytosol)
   Genes: 1600_._26_._peg_._160

191. anteisopentadecanoyl-lipoteichoic acid synthesis (n=24), linked, glucose substituted, EC 2.4.1.52
   24 UDP-glucose + Anteisopentadecanoyllipoteichoic acid (n=24), linked, unsubstituted <-> 24 UDP + Anteisopentadecanoyllipoteichoic acid (n=24), linked, glucose substituted  (cytosol)
   Genes: 1600_._26_._peg_._550

192. anteisopentadecanoyl-lipoteichoic acid synthesis (n=24), unlinked, D-alanine substituted
   24 ATP + 24 D-Alanine + Anteisopentadecanoyllipoteichoic acid (n=24), linked, unsubstituted -> 24 PPi + 24 AMP + 47 H+ + Anteisopentadecanoyllipoteichoic acid (n=24), linked, D-alanine substituted  (cytosol)
   Genes: 1600_._26_._peg_._871

193. CDP-diacylglycerol synthetase (n-C18:1), EC 2.7.7.41
   CTP + 1,2-dioctadec-11-enoyl-sn-glycerol 3-phosphate <-> PPi + H+ + CDP-1,2-dioctadec-11-enoylglycerol  (cytosol)
   Genes: 1600_._26_._peg_._1388

194. rxn06750, EC 2.4.99.8
   CMP-N-acetylneuraminate + GM2 <-> CMP + H+ + GD2  (cytosol)
   Genes: 1600_._26_._peg_._1328

195. CDP-diacylglycerol synthetase (n-C16:0), EC 2.7.7.41
   CTP + 1,2-dihexadecanoyl-sn-glycerol 3-phosphate <-> PPi + H+ + CDP-1,2-dihexadecanoylglycerol  (cytosol)
   Genes: 1600_._26_._peg_._1388

196. 4-methyl-trans-pent-2-enoyl-ACP:NAD+ oxidoreductase (A-specific), EC 1.3.1.0
   NADH + H+ + 4-methyl-trans-pent-2-enoyl-ACP -> NAD + 4-methyl-pentanoyl-ACP  (cytosol)
   Genes: 1600_._26_._peg_._2

197. 4-methyl-pentanoyl-ACP:malonyl-[acyl-carrier-protein] C-acyltransferase (decarboxylating), EC 2.3.1.0
   Malonyl-acyl-carrierprotein- + 4-methyl-pentanoyl-ACP -> CO2 + ACP + 6-methyl-3-oxo-heptanoyl-ACP  (cytosol)
   Genes: 1600_._26_._peg_._354 and 1600_._26_._peg_._358

198. 12-methyl-trans-tridec-2-enoyl-ACP:NAD+ oxidoreductase (A-specific), EC 1.3.1.0
   NADH + H+ + 12-methyl-trans-tridec-2-enoyl-ACP -> NAD + 12-methyl-tridecanoyl-ACP  (cytosol)
   Genes: 1600_._26_._peg_._2

199. 12-methyl-tridecanoyl-ACP:malonyl-[acyl-carrier-protein] C-acyltransferase (decarboxylating), EC 2.3.1.0
   Malonyl-acyl-carrierprotein- + 12-methyl-tridecanoyl-ACP -> CO2 + ACP + 14-methyl-3-oxo-pentadecanoyl-ACP  (cytosol)
   Genes: 1600_._26_._peg_._354 and 1600_._26_._peg_._358

200. [Protein]-L-serine epimerase, EC 5.1.1.16
   Protein serine <-> [Protein]-D-serine  (cytosol)
   Genes: 1600_._26_._peg_._25

201. ADP:D-ribose-5-phosphate adenylyltransferase, EC 2.7.7.35
   ADP + ribose-5-phosphate <-> Phosphate + ADPribose  (cytosol)
   Genes: 1600_._26_._peg_._548

202. isopentadecanoyl-lipoteichoic acid synthesis (n=24), linked, unsubstituted, EC 2.7.8.12
   24 CDPglycerol + Diglucosyl-1,2 diisopentadecanoylglycerol <-> 24 CMP + 24 H+ + Isopentadecanoyllipoteichoic acid (n=24), linked, unsubstituted  (cytosol)
   Genes: 1600_._26_._peg_._160

203. isopentadecanoyl-lipoteichoic acid synthesis (n=24), linked, glucose substituted, EC 2.4.1.52
   24 UDP-glucose + Isopentadecanoyllipoteichoic acid (n=24), linked, unsubstituted <-> 24 UDP + Isopentadecanoyllipoteichoic acid (n=24), linked, glucose substituted  (cytosol)
   Genes: 1600_._26_._peg_._550

204. isopentadecanoyl-lipoteichoic acid synthesis (n=24), unlinked, D-alanine substituted
   24 ATP + 24 D-Alanine + Isopentadecanoyllipoteichoic acid (n=24), linked, unsubstituted -> 24 PPi + 24 AMP + 48 H+ + Isopentadecanoyllipoteichoic acid (n=24), linked, D-alanine substituted  (cytosol)
   Genes: 1600_._26_._peg_._871

205. CMP-N-acetylneuraminate:alpha-N-acetylneuraminyl-2,3-beta-D-galactoside alpha-2,8-N-acetylneuraminyltransferase, EC 2.4.99.8
   CMP-N-acetylneuraminate + alpha-N-Acetylneuraminyl-2,3-beta-D-galactosyl-R <-> CMP + H+ + alpha-N-Acetylneuraminyl-2,8-alpha-N-acetylneuraminyl-2,3-beta-D- galactosyl-R  (cytosol)
   Genes: 1600_._26_._peg_._1328

206. Lysolecithin 2,3-acylmutase, EC 5.4.1.1
   3-Lysolecithin <-> 2-Lysolecithin  (cytosol)
   Genes: 1600_._26_._peg_._896

207. isopentadecanoyl-phosphatidate cytidylyltransferase, EC 2.7.7.41
   CTP + 1,2-diisopentadecanoyl-sn-glycerol 3-phosphate <-> PPi + H+ + CDP-1,2-diisopentadecanoylglycerol  (cytosol)
   Genes: 1600_._26_._peg_._1388

208. 6-phospho-beta-D-glucosyl-(1->4)-D-glucose 6-phosphoglucohydrolase, EC 3.2.1.86
   H2O + cellobiose 6-phoshate -> D-Glucose + D-glucose-6-phosphate  (cytosol)
   Genes: (1600_._26_._peg_._387 or 1600_._26_._peg_._451 or 1600_._26_._peg_._667 or 1600_._26_._peg_._99) or (1600_._26_._peg_._387 or 1600_._26_._peg_._451 or 1600_._26_._peg_._667 or 1600_._26_._peg_._99)

209. D-glucose aldose-ketose-isomerase, EC 5.3.1.5
   D-Glucose <-> D-Fructose  (cytosol)
   Genes: 1600_._26_._peg_._952

210. 8-methyl-trans-non-2-enoyl-ACP:NAD+ oxidoreductase (A-specific), EC 1.3.1.0
   NADH + H+ + 8-methyl-trans-non-2-enoyl-ACP -> NAD + 8-methyl-nonanoyl-ACP  (cytosol)
   Genes: 1600_._26_._peg_._2

211. 8-methyl-nonanoyl-ACP:malonyl-[acyl-carrier-protein] C-acyltransferase (decarboxylating), EC 2.3.1.0
   Malonyl-acyl-carrierprotein- + 8-methyl-nonanoyl-ACP -> CO2 + ACP + 10-methyl-3-oxo-undecanoyl-ACP  (cytosol)
   Genes: 1600_._26_._peg_._354 and 1600_._26_._peg_._358

212. myristoyl-lipoteichoic acid synthesis (n=24), linked, unsubstituted, EC 2.7.8.12
   24 CDPglycerol + Diglucosyl-1,2 dimyristoylglycerol <-> 24 CMP + 24 H+ + Myristoyllipoteichoic acid (n=24), linked, unsubstituted  (cytosol)
   Genes: 1600_._26_._peg_._160

213. myristoyl-lipoteichoic acid synthesis (n=24), unlinked, D-alanine substituted
   24 ATP + 24 D-Alanine + Myristoyllipoteichoic acid (n=24), linked, unsubstituted -> 24 PPi + 24 AMP + 50 H+ + Myristoyllipoteichoic acid (n=24), linked, D-alanine substituted  (cytosol)
   Genes: 1600_._26_._peg_._871

214. myristoyl-lipoteichoic acid synthesis (n=24), linked, glucose substituted, EC 2.4.1.52
   24 UDP-glucose + Myristoyllipoteichoic acid (n=24), linked, unsubstituted <-> 24 UDP + Myristoyllipoteichoic acid (n=24), linked, glucose substituted  (cytosol)
   Genes: 1600_._26_._peg_._550

215. Undecaprenyl-diphospho-N-acetylmuramoyl-(N-acetylglucosamine)-, EC 6.3.1.2
   ATP + NH3 + Undecaprenyl-diphospho-N-acetylmuramoyl--N-acetylglucosamine-L-ala-D-glu-meso-2-6-diaminopimeloyl-D-ala-D-ala -> ADP + Phosphate + H+ + Undecaprenyl-diphospho-N-acetylmuramoyl-(N-acetylglucosamine)-L-alanyl-D-glutaminyl-meso-2,6-diaminopimeloyl-D-alanyl-D-alanine  (cytosol)
   Genes: 1600_._26_._peg_._1306

216. CDP-glycerol:poly(glycerophosphate) glycerophosphotransferase, EC 2.7.8.12
   45 CDPglycerol + N-Acetyl-beta-D-mannosaminyl-1,4-N-acetyl-D- glucosaminyldiphosphoundecaprenol <-> 45 CMP + 45 H+ + Prenol-45n teichoic acid  (cytosol)
   Genes: 1600_._26_._peg_._160 and 1600_._26_._peg_._160

217. Poly(glycerol-phosphate) alpha-glucosyltransferase, EC 2.4.1.52
   45 UDP-glucose + Prenol-45n teichoic acid <-> 45 UDP + Prenol-45n teichoic acid-glucose substituted  (cytosol)
   Genes: 1600_._26_._peg_._550

218. D-alanine-poly(phosphoribitol) ligase, EC 6.1.1.13
   45 ATP + 45 D-Alanine + Prenol-45n teichoic acid -> 45 PPi + 45 AMP + 90 H+ + Prenol-45n teichoic acid-alanine substituted  (cytosol)
   Genes: 1600_._26_._peg_._868 and 1600_._26_._peg_._869 and 1600_._26_._peg_._871

219. adenylate kinase (Inorganic triphosphate)
   AMP + Triphosphate <-> ADP + PPi  (cytosol)
   Genes: 1600_._26_._peg_._1012

220. rxn04133
   H2O + 5-Hydroxyisourate -> CO2 + H+ + Allantoin  (cytosol)

221. palmitoyl-lipoteichoic acid synthesis (n=24), linked, unsubstituted, EC 2.7.8.12
   24 CDPglycerol + Diglucosyl-1,2 dipalmitoylglycerol <-> 24 CMP + 24 H+ + Palmitoyllipoteichoic acid (n=24), linked, unsubstituted  (cytosol)
   Genes: 1600_._26_._peg_._160

222. palmitoyl-lipoteichoic acid synthesis (n=24), linked, glucose substituted, EC 2.4.1.52
   24 UDP-glucose + Palmitoyllipoteichoic acid (n=24), linked, unsubstituted <-> 24 UDP + Palmitoyllipoteichoic acid (n=24), linked, glucose substituted  (cytosol)
   Genes: 1600_._26_._peg_._550

223. palmitoyl-lipoteichoic acid synthesis (n=24), unlinked, D-alanine substituted
   24 ATP + 24 D-Alanine + Palmitoyllipoteichoic acid (n=24), linked, unsubstituted -> 24 PPi + 24 AMP + 48 H+ + Palmitoyllipoteichoic acid (n=24), linked, D-alanine substituted  (cytosol)
   Genes: 1600_._26_._peg_._871

224. hydrogen peroxide reductase (thioredoxin), EC 1.11.1.-
   H2O2 + trdrd -> 2 H2O + trdox  (cytosol)
   Genes: Thioredoxin or Thioredoxin

225. trans-Octodec-2-enoyl-ACP:NAD+ oxidoreductase (A-specific), EC 1.3.1.0
   NADH + H+ + trans-Octodec-2-enoyl-ACP -> NAD + Octodecanoyl-ACP  (cytosol)
   Genes: 1600_._26_._peg_._2

226. rxn06759, EC 2.4.99.8
   CMP-N-acetylneuraminate + GM1 <-> CMP + H+ + GD1b  (cytosol)
   Genes: 1600_._26_._peg_._1328

227. CDP-diacylglycerol synthetase (n-C14:0), EC 2.7.7.41
   CTP + 1,2-ditetradecanoyl-sn-glycerol 3-phosphate <-> PPi + H+ + CDP-1,2-ditetradecanoylglycerol  (cytosol)
   Genes: 1600_._26_._peg_._1388

228. Lysophospholipase L1 (2-acylglycerophosphoglycerol, n-C18:0) (periplasm), EC 3.1.1.5
   H+ + ocdca + Glycerophosphoglycerol -> H2O + 1-Acyl-sn-glycero-3-phosphoglycerol octadecanoyl  (cytosol)

229. Phospholipase A2 (phosphatidylglycerol, n-C18:0) (periplasm), EC 3.1.1.4
   H+ + ocdca + 1-Acyl-sn-glycero-3-phosphoglycerol octadecanoyl -> H2O + Phosphatidylglycerol dioctadecanoyl  (cytosol)

230. stearoyl-cardiolipin synthase
   2 Phosphatidylglycerol dioctadecanoyl -> Glycerol + Stearoylcardiolipin (B. subtilis)  (cytosol)

231. 2-octaprenyl-6-methoxyphenol hydroxylase
   O2 + 2-Octaprenyl-6-methoxyphenol -> H2O + 2-Octaprenyl-6-methoxy-1,4-benzoquinone  (cytosol)

232. cob(II)yrinic acid a,c-diamide reductase
   NAD + H+ + 2 Cob(I)yrinate diamide -> NADH + 2 Cob(II)yrinate diamide  (cytosol)

233. TECA4S
   H2O + 30 UDP-glucose + 30 UDP-N-acetyl-D-galactosamine -> 30 UDP + 30 H+ + 30 UMP + tcam  (cytosol)

234. fumarate reductase, EC 1.3.99.1
   Fumarate + 2-Demethylmenaquinol 8 -> Succinate + 2-Demethylmenaquinone 8  (cytosol)

235. 2-Deoxyuridine,2-oxoglutarate:oxygen oxidoreductase (2'-hydroxylating), EC 1.14.11.3
   CO2 + Succinate + Uridine -> O2 + 2-Oxoglutarate + Deoxyuridine  (cytosol)

236. S-adenosylmethione:2-demethylmenaquinone methyltransferase
   S-Adenosyl-L-methionine + 2-Demethylmenaquinone 8 -> S-Adenosyl-homocysteine + H+ + Menaquinone 8  (cytosol)

237. precorrin-5 C1-methyltransferase, EC 2.1.1.-
   S-Adenosyl-homocysteine + H+ + Acetaldehyde + Cobalt-precorrin 6 -> H2O + S-Adenosyl-L-methionine + Cobalt-precorrin 5  (cytosol)

238. precorrin-6Y C5,15-methyltransferase (decarboxylating), EC 2.1.1.132
   CO2 + 2 S-Adenosyl-homocysteine + H+ + Cobalt-precorrin 8 -> 2 S-Adenosyl-L-methionine + Cobalt-precorrin 6B  (cytosol)

239. Cobalt-precorrin-2 C(20)-methyltransferase, EC 2.1.1.151
   S-Adenosyl-homocysteine + Cobalt-precorrin 3 -> S-Adenosyl-L-methionine + 2 H+ + Cobalt-precorrin 2  (cytosol)

240. S-adenosylmethione:2-demthylmenaquinone methyltransferase (menaquinone 7)
   S-Adenosyl-homocysteine + H+ + Menaquinone 7 -> S-Adenosyl-L-methionine + 2dmmq7  (cytosol)

241. 1,4-dihydroxy-2-naphthoate octaprenyltransferase
   NADH + CO2 + PPi + H+ + 2dmmq7 -> NAD + 1-4-Dihydroxy-2-naphthoate + all-trans-Heptaprenyl diphosphate  (cytosol)

242. rxn12008, EC 2.5.1.-
   Isopentenyldiphosphate + all-trans-Heptaprenyl diphosphate -> PPi + H+ + Farnesylfarnesylgeraniol  (cytosol)

243. L-Lactate dehydrogenase (menaquinone), EC 1.1.2.3
   L-Lactate + Menaquinone 8 -> Pyruvate + Menaquinol 8  (cytosol)
   Genes: 1600_._26_._peg_._1105 or 1600_._26_._peg_._288 or 1600_._26_._peg_._571

244. Adenosine 3',5'-bisphosphate 3'-phosphohydrolase, EC 3.1.3.7
   H2O + Adenosine 3-5-bisphosphate -> Phosphate + AMP  (cytosol)

245. 2-octaprenylphenol hydroxylase
   O2 + 2 2-Octaprenylphenol -> 2 2-Octaprenyl-6-hydroxyphenol  (cytosol)

246. Lysophospholipase L2 (2-acylglycerophosphoethanolamine, n-C18:0), EC 3.1.1.5
   H+ + Glycerophosphoethanolamine + ocdca -> H2O + 2-Acyl-sn-glycero-3-phosphoethanolamine (n-C18:0)  (cytosol)

247. Phospholipase A1 (phosphatidylethanolamine, n-C18:0) (periplasm), EC 3.1.1.32
   H+ + ocdca + 2-Acyl-sn-glycero-3-phosphoethanolamine (n-C18:0) -> H2O + phosphatidylethanolamine dioctadecanoyl  (cytosol)

248. trans-hexaprenyltranstransferase, EC 2.5.1.-, 2.5.1.30
   Isopentenyldiphosphate + all-trans-Hexaprenyl diphosphate -> PPi + H+ + all-trans-Heptaprenyl diphosphate  (cytosol)

249. biotin-carboxyl-carrier-protein:carbon-dioxide ligase (ADP-forming), EC 6.3.4.14
   ATP + H2CO3 + Holo-[carboxylase] <-> ADP + Phosphate + H+ + Carboxybiotin-carboxyl-carrier protein  (cytosol)
   Genes: 1600_._26_._peg_._351 and 1600_._26_._peg_._4

250. Acetyl-CoA:carbon-dioxide ligase (ADP-forming), EC 6.4.1.2
   Acetyl-CoA + Carboxybiotin-carboxyl-carrier protein -> Malonyl-CoA + Holo-[carboxylase]  (cytosol)
   Genes: (1600_._26_._peg_._1 or 1600_._26_._peg_._349) and 1600_._26_._peg_._350